pseudomonas_carveme (bnsb-lab-iith/NAViFluX): Pentose phosphate pathway
Organism: an organism or community that the file does not name
12 reactions and 13 genes.
The model file names no subsystems; reactions are grouped by the subsystem or pathway that their identifiers have in BiGG, VMH, KEGG or MetaCyc, so a group may be only a fragment of its pathway.

1. Glucose 6-phosphate dehydrogenase, EC 1.1.1.363, 1.1.1.49
   D-Glucose 6-phosphate + NADP+ <-> 6-phospho-D-glucono-1,5-lactone + H+ + NADPH  (cytosol)
   Genes: NP_251873.1 or NP_254126.1

2. 6-phosphogluconolactonase, EC 3.1.1.31
   6-phospho-D-glucono-1,5-lactone + H2O -> 6-Phospho-D-gluconate + H+  (cytosol)
   Genes: NP_251872.1 or NP_252893.1

3. 6-phosphogluconate dehydratase, EC 4.2.1.12
   6-Phospho-D-gluconate -> 2-Dehydro-3-deoxy-D-gluconate 6-phosphate + H2O  (cytosol)
   Genes: NP_251884.1

4. 2-dehydro-3-deoxy-phosphogluconate aldolase, EC 4.1.2.14, 4.1.2.55
   2-Dehydro-3-deoxy-D-gluconate 6-phosphate -> Glyceraldehyde 3-phosphate + Pyruvate  (cytosol)
   Genes: NP_251821.1 or NP_251871.1

5. Transaldolase, EC 2.2.1.2
   Glyceraldehyde 3-phosphate + Sedoheptulose 7-phosphate <-> D-Erythrose 4-phosphate + D-Fructose 6-phosphate  (cytosol)
   Genes: NP_251486.1

6. Transketolase, EC 2.2.1.1
   D-Erythrose 4-phosphate + D-Xylulose 5-phosphate <-> D-Fructose 6-phosphate + Glyceraldehyde 3-phosphate  (cytosol)
   Genes: NP_249239.1

7. Transketolase, EC 2.2.1.1
   Alpha-D-Ribose 5-phosphate + D-Xylulose 5-phosphate <-> Glyceraldehyde 3-phosphate + Sedoheptulose 7-phosphate  (cytosol)
   Genes: NP_249239.1

8. Glucose 6 phosphate isomerase, EC 5.1.3.15, 5.3.1.9
   D-Glucose 6-phosphate <-> Beta D glucose 6 phosphate  (cytosol)
   Genes: NP_253420.1

9. Beta-D-Glucose-6-phosphate NADP+ 1-oxoreductase, EC 1.1.1.363, 1.1.1.49
   Beta D glucose 6 phosphate + NADP+ -> 6-phospho-D-glucono-1,5-lactone + H+ + NADPH  (cytosol)
   Genes: NP_251873.1 or NP_254126.1

10. Ribose-5-phosphate isomerase, EC 5.3.1.6
   Alpha-D-Ribose 5-phosphate <-> D-Ribulose 5-phosphate  (cytosol)
   Genes: NP_249021.1

11. Ribulose 5-phosphate 3-epimerase, EC 5.1.3.1
   D-Ribulose 5-phosphate <-> D-Xylulose 5-phosphate  (cytosol)
   Genes: NP_249298.1

12. Phosphoketolase (xylulose-5-phosphate utilizing)
   Phosphate + D-Xylulose 5-phosphate -> Acetyl phosphate + Glyceraldehyde 3-phosphate + H2O  (cytosol)
   Genes: NP_252303.1

Genes: NP_251821.1, NP_251871.1, NP_251884.1, NP_251873.1, NP_254126.1, NP_253420.1, NP_251872.1, NP_252893.1, NP_252303.1, NP_249298.1, NP_249021.1, NP_251486.1, NP_249239.1